MegaModel for ASV00196;seqs=148906;samples=129 from 1 members (ModelSEED/MicrobiomeNotebooks): Transport, extracellular
Organism: Holdemanella biformis DSM 3989
62 reactions and 44 genes.
The model file names no subsystems; reactions are grouped by the subsystem or pathway that their identifiers have in BiGG, VMH, KEGG or MetaCyc, so a group may be only a fragment of its pathway.

- Acetaldehyde [extracellular space] <=> Acetaldehyde [cytosol]. Acetaldehyde Reversible Transport, no gene assigned.
- Acetate [extracellular space] <=> Acetate [cytosol]. acetate transporter, no gene assigned.
- L-alanyl-L-aspartate [extracellular space] + ATP [cytosol] + H2O [cytosol] => ADP [cytosol] + L-alanyl-L-aspartate [cytosol] + H+ [cytosol] + phosphate [cytosol]. L-alanyl-L-aspartate transport via ABC system, encoded by 518637.5.peg.1665 or 518637.5.peg.1679 or (518637.5.peg.1769 and 518637.5.peg.1771 and 518637.5.peg.1772 and 518637.5.peg.1773) or 518637.5.peg.840.
- L-alanyl-L-glutamine [extracellular space] + ATP [cytosol] + H2O [cytosol] => ADP [cytosol] + L-alanyl-L-glutamine [cytosol] + H+ [cytosol] + phosphate [cytosol]. L-alanyl-L-glutamine transport via ABC system, encoded by 518637.5.peg.1665 or 518637.5.peg.1679 or (518637.5.peg.1769 and 518637.5.peg.1771 and 518637.5.peg.1772 and 518637.5.peg.1773) or 518637.5.peg.840.
- L-alanyl-L-glutamate [extracellular space] + ATP [cytosol] + H2O [cytosol] => ADP [cytosol] + L-alanyl-L-glutamate [cytosol] + H+ [cytosol] + phosphate [cytosol]. L-alanyl-L-glutamate transport via ABC system, encoded by 518637.5.peg.1665 or 518637.5.peg.1679 or (518637.5.peg.1769 and 518637.5.peg.1771 and 518637.5.peg.1772 and 518637.5.peg.1773) or 518637.5.peg.840.
- L-alanylglycine [extracellular space] + ATP [cytosol] + H2O [cytosol] => ADP [cytosol] + L-alanylglycine [cytosol] + H+ [cytosol] + phosphate [cytosol]. L-alanylglycine transport via ABC system, encoded by 518637.5.peg.1665 or 518637.5.peg.1679 or (518637.5.peg.1769 and 518637.5.peg.1771 and 518637.5.peg.1772 and 518637.5.peg.1773) or 518637.5.peg.840.
- L-alanyl-L-histidine [extracellular space] + ATP [cytosol] + H2O [cytosol] => ADP [cytosol] + L-alanyl-L-histidine [cytosol] + H+ [cytosol] + phosphate [cytosol]. L-alanyl-L-histidine transport via ABC system, encoded by 518637.5.peg.1665 or 518637.5.peg.1679 or (518637.5.peg.1769 and 518637.5.peg.1771 and 518637.5.peg.1772 and 518637.5.peg.1773) or 518637.5.peg.840.
- L-alanyl-L-leucine [extracellular space] + ATP [cytosol] + H2O [cytosol] => ADP [cytosol] + L-alanyl-L-leucine [cytosol] + H+ [cytosol] + phosphate [cytosol]. L-alanyl-L-leucine transport via ABC system, encoded by 518637.5.peg.1665 or 518637.5.peg.1679 or (518637.5.peg.1769 and 518637.5.peg.1771 and 518637.5.peg.1772 and 518637.5.peg.1773) or 518637.5.peg.840.
- L-alanyl-L-threonine [extracellular space] + ATP [cytosol] + H2O [cytosol] => ADP [cytosol] + L-alanyl-L-threonine [cytosol] + H+ [cytosol] + phosphate [cytosol]. L-alanyl-L-threonine transport via ABC system, encoded by 518637.5.peg.1665 or 518637.5.peg.1679 or (518637.5.peg.1769 and 518637.5.peg.1771 and 518637.5.peg.1772 and 518637.5.peg.1773) or 518637.5.peg.840.
- Butyrate [extracellular space] + H+ [extracellular space] <=> Butyrate [cytosol] + H+ [cytosol]. Butyrate Transport via Proton Symport, Reversible, no gene assigned.
- L-cysteinylglycine [extracellular space] + ATP [cytosol] + H2O [cytosol] => ADP [cytosol] + L-cysteinylglycine [cytosol] + H+ [cytosol] + phosphate [cytosol]. L-cysteinylglycine transport via ABC system, encoded by 518637.5.peg.1665 or 518637.5.peg.1679 or (518637.5.peg.1769 and 518637.5.peg.1771 and 518637.5.peg.1772 and 518637.5.peg.1773) or 518637.5.peg.840.
- CO2 [extracellular space] <=> CO2 [cytosol]. CO2 Transporter via Diffusion, no gene assigned.
- cytosine [extracellular space] + H+ [extracellular space] <=> cytosine [cytosol] + H+ [cytosol]. cytosine transport inout via proton symporter, encoded by 518637.5.peg.1602.
- meso-2,6-Diaminoheptanedioate [extracellular space] + ATP [cytosol] + H2O [cytosol] => meso-2,6-Diaminoheptanedioate [cytosol] + ADP [cytosol] + H+ [cytosol] + phosphate [cytosol]. M-diaminopimelic acid ABC transport, no gene assigned.
- Ethanol [extracellular space] + H+ [extracellular space] <=> Ethanol [cytosol] + H+ [cytosol]. ethanol reversible transport via proton symport, no gene assigned.
- ATP [cytosol] + Folate [cytosol] + H2O [cytosol] => ADP [cytosol] + Folate [extracellular space] + H+ [cytosol] + phosphate [cytosol]. Folate Transport by ABCa11, encoded by 518637.5.694_26.peg or 518637.5.695_27.peg or 518637.5.696_27.peg.
- Formate [extracellular space] <=> Formate [cytosol]. formate transport via diffusion, no gene assigned.
- D-Galactose [extracellular space] <=> D-Galactose [cytosol]. Galactose Transport (Uniport), no gene assigned.
- ATP [cytosol] + Glycyl-L-asparagine [extracellular space] + H2O [cytosol] => ADP [cytosol] + Glycyl-L-asparagine [cytosol] + H+ [cytosol] + phosphate [cytosol]. Glycyl-L-asparagine transport via ABC system, encoded by 518637.5.peg.1665 or 518637.5.peg.1679 or (518637.5.peg.1769 and 518637.5.peg.1771 and 518637.5.peg.1772 and 518637.5.peg.1773) or 518637.5.peg.840.
- ATP [cytosol] + Glycyl-L-aspartate [extracellular space] + H2O [cytosol] => ADP [cytosol] + Glycyl-L-aspartate [cytosol] + H+ [cytosol] + phosphate [cytosol]. Glycyl-L-aspartate transport via ABC system, encoded by 518637.5.peg.1665 or 518637.5.peg.1679 or (518637.5.peg.1769 and 518637.5.peg.1771 and 518637.5.peg.1772 and 518637.5.peg.1773) or 518637.5.peg.840.
- Glycerol [cytosol] <=> Glycerol [extracellular space]. Glycerol Transport via Channel, encoded by 518637.5.peg.954.
- ATP [cytosol] + Glycyl-L-glutamine [extracellular space] + H2O [cytosol] => ADP [cytosol] + Glycyl-L-glutamine [cytosol] + H+ [cytosol] + phosphate [cytosol]. Glycyl-L-glutamine transport via ABC system, encoded by 518637.5.peg.1665 or 518637.5.peg.1679 or (518637.5.peg.1769 and 518637.5.peg.1771 and 518637.5.peg.1772 and 518637.5.peg.1773) or 518637.5.peg.840.
- ATP [cytosol] + Glycyl-L-glutamate [extracellular space] + H2O [cytosol] => ADP [cytosol] + Glycyl-L-glutamate [cytosol] + H+ [cytosol] + phosphate [cytosol]. Glycyl-L-glutamate transport via ABC system, encoded by 518637.5.peg.1665 or 518637.5.peg.1679 or (518637.5.peg.1769 and 518637.5.peg.1771 and 518637.5.peg.1772 and 518637.5.peg.1773) or 518637.5.peg.840.
- Glycylleucine [extracellular space] + H+ [extracellular space] => Glycylleucine [cytosol] + H+ [cytosol]. Transport of Glycylleucine by the Apical Pept1 Amino Acid Transporters, encoded by 518637.5.peg.1665 or 518637.5.peg.1679 or (518637.5.peg.1769 and 518637.5.peg.1771 and 518637.5.peg.1772 and 518637.5.peg.1773) or 518637.5.peg.840.
- Glycylleucine + H2O <=> Glycine + L-leucine in the cytosol. Hydrolysis of Glycylleucine (EC 3.4.11.2), encoded by 518637.5.peg.164 or 518637.5.peg.180 or 518637.5.peg.2148 or 518637.5.peg.287 or 518637.5.peg.808.
- Glycylproline + H2O <=> L-proline + Glycine in the cytosol. Hydrolysis of Prolylglycine (EC 3.4.13.18), encoded by 518637.5.peg.164 or 518637.5.peg.180 or 518637.5.peg.2148 or 518637.5.peg.287 or 518637.5.peg.808.
- H+ [extracellular space] + L-proline [extracellular space] <=> H+ [cytosol] + L-proline [cytosol]. L-Proline Reversible Transport via Proton Symport, no gene assigned.
- ATP [cytosol] + Glycyl-L-methionine [extracellular space] + H2O [cytosol] => ADP [cytosol] + Glycyl-L-methionine [cytosol] + H+ [cytosol] + phosphate [cytosol]. Glycyl-L-methionine transport via ABC system, encoded by 518637.5.peg.1665 or 518637.5.peg.1679 or (518637.5.peg.1769 and 518637.5.peg.1771 and 518637.5.peg.1772 and 518637.5.peg.1773) or 518637.5.peg.840.
- ATP [cytosol] + Glycylphenylalanine [extracellular space] + H2O [cytosol] => ADP [cytosol] + Glycylphenylalanine [cytosol] + H+ [cytosol] + phosphate [cytosol]. Glycyl-L-phenylalanine transport via ABC system, encoded by 518637.5.peg.1665 or 518637.5.peg.1679 or (518637.5.peg.1769 and 518637.5.peg.1771 and 518637.5.peg.1772 and 518637.5.peg.1773) or 518637.5.peg.840.
- ATP [cytosol] + Glycylproline [extracellular space] + H2O [cytosol] => ADP [cytosol] + Glycylproline [cytosol] + H+ [cytosol] + phosphate [cytosol]. Glycyl-L-proline transport via ABC system, encoded by 518637.5.peg.1665 or 518637.5.peg.1679 or (518637.5.peg.1769 and 518637.5.peg.1771 and 518637.5.peg.1772 and 518637.5.peg.1773) or 518637.5.peg.840.
- H2O [extracellular space] <=> H2O [cytosol]. H2O Transport via Diffusion, no gene assigned.
- Hg2+ [cytosol] + ATP [cytosol] + H2O [cytosol] => ADP [cytosol] + H+ [cytosol] + Hg2+ [extracellular space] + phosphate [cytosol]. Mercury (Hg+2) ABC transporter, encoded by (518637.5.peg.1444 and 518637.5.peg.1838) or 518637.5.peg.1686.
- 4-Amino-5-hydroxymethyl-2-methylpyrimidine [extracellular space] + H+ [extracellular space] => 4-Amino-5-hydroxymethyl-2-methylpyrimidine [cytosol] + H+ [cytosol]. Hydroxymethylpyrimidine transport via proton symporter, encoded by 518637.5.1565.peg.
- Hypoxanthine [extracellular space] <=> Hypoxanthine [cytosol]. Hypoxanthine Transport, encoded by 518637.5.peg.2135.
- L-isoleucine [extracellular space] + Sodium [extracellular space] => L-isoleucine [cytosol] + Sodium [cytosol]. Transport of L-Isoleucine  via Sodium Symport, encoded by 518637.5.1566_27.peg or 518637.5.1637_27.peg or 518637.5.1753_27.peg.
- H+ [extracellular space] + Lactulose [extracellular space] <=> H+ [cytosol] + Lactulose [cytosol]. Lactulose transport via proton symport, no gene assigned.
- L-leucine [extracellular space] + Sodium [extracellular space] => L-leucine [cytosol] + Sodium [cytosol]. Transport of L-Leucine via Sodium Symport, encoded by 518637.5.1566_27.peg or 518637.5.1637_27.peg or 518637.5.1753_27.peg.
- H+ [extracellular space] + L-lysine [extracellular space] <=> H+ [cytosol] + L-lysine [cytosol]. L-lysine reversible transport via proton symport, encoded by 518637.5.1868_25.peg or 518637.5.1869_23.peg or 518637.5.1870_23.peg.
- H+ [extracellular space] + L-lactate [extracellular space] <=> H+ [cytosol] + L-lactate [cytosol]. L-Lactate Reversible Transport via Proton Symport, encoded by 518637.5.peg.160.
- ATP [cytosol] + H2O [cytosol] + L-methionyl-L-alanine [extracellular space] => ADP [cytosol] + H+ [cytosol] + L-methionyl-L-alanine [cytosol] + phosphate [cytosol]. L-methionyl-L-alanine transport via ABC system, encoded by 518637.5.peg.1665 or 518637.5.peg.1679 or (518637.5.peg.1769 and 518637.5.peg.1771 and 518637.5.peg.1772 and 518637.5.peg.1773) or 518637.5.peg.840.
- Nicotinate [cytosol] + H+ [cytosol] <=> H+ [extracellular space] + Nicotinate [extracellular space]. Nicotinic acid transport by proton symport reversible, no gene assigned.
- H+ [extracellular space] + Sodium [cytosol] <=> H+ [cytosol] + Sodium [extracellular space]. Sodium Proton Antiporter (H:Na Is 1:1), encoded by 518637.5.peg.2028 or (518637.5.peg.2028 and 518637.5.peg.466).
- Ammonium [extracellular space] <=> Ammonium [cytosol]. Transport of Ammonium ion (EC 3.2.1.18), no gene assigned.
- O2 [extracellular space] <=> O2 [cytosol]. O2 Transport (Diffusion), no gene assigned.
- Lead [cytosol] + ATP [cytosol] + H2O [cytosol] => ADP [cytosol] + H+ [cytosol] + Lead [extracellular space] + phosphate [cytosol]. Lead (Pb+2) ABC transporter, encoded by (518637.5.peg.1444 and 518637.5.peg.1838) or 518637.5.peg.1686.
- 3 Sodium [extracellular space] + phosphate [extracellular space] => 3 Sodium [cytosol] + phosphate [cytosol]. PIt7ir, encoded by 518637.5.peg.2200 or 518637.5.peg.350 or 518637.5.peg.575.
- ATP [cytosol] + H2O [cytosol] + (R)-Pantothenate [extracellular space] => ADP [cytosol] + H+ [cytosol] + phosphate [cytosol] + (R)-Pantothenate [cytosol]. Pantothenate transport via ECF transporter, encoded by 518637.5.1050.peg.
- Pyridoxal [extracellular space] <=> Pyridoxal [cytosol]. Transport of Pyridoxal, no gene assigned.
- H+ [extracellular space] + Pyruvate [extracellular space] <=> H+ [cytosol] + Pyruvate [cytosol]. Transport of Pyruvate Reversible via Proton Symport, no gene assigned.
- H+ [extracellular space] + Riboflavin [extracellular space] <=> H+ [cytosol] + Riboflavin [cytosol]. riboflavin transport in via proton symport reversible, encoded by 518637.5.peg.1628 or 518637.5.peg.478.
- ATP [cytosol] + H2O [cytosol] + Riboflavin [extracellular space] => ADP [cytosol] + H+ [cytosol] + phosphate [cytosol] + Riboflavin [cytosol]. Riboflavin Transport (ATP Dependent), encoded by 518637.5.1628.peg or 518637.5.478.peg.
- H+ [cytosol] + Thiamin [extracellular space] <=> H+ [extracellular space] + Thiamin [cytosol]. Thiamine Transport in via Proton Antiport, encoded by 518637.5.peg.1602.
- H+ [extracellular space] + uracil [extracellular space] <=> H+ [cytosol] + uracil [cytosol]. uracil transport in via proton symport reversible, encoded by 518637.5.peg.1602 or 518637.5.peg.656.
- Sodium [extracellular space] + L-valine [extracellular space] => Sodium [cytosol] + L-valine [cytosol]. L-Valine Transport in via Sodium Symport, encoded by 518637.5.1566_27.peg or 518637.5.1637_27.peg or 518637.5.1753_27.peg.
- 7-Aminoclonazepam [extracellular space] <=> 7-Aminoclonazepam [cytosol]. 7-Aminoclonazepam transport, reversible, hypothetical reaction, no gene assigned.
- 7-Amino Nitrozepam [extracellular space] <=> 7-Amino Nitrozepam [cytosol]. 7-Amino Nitrozepam transport, reversible, hypothetical reaction, no gene assigned.
- Chloramphenicol [extracellular space] <=> Chloramphenicol [cytosol]. Chloramphenicol transport, reversible, hypothetical reaction, no gene assigned.
- Clonazepam [extracellular space] <=> Clonazepam [cytosol]. Clonazepam transport, reversible, hypothetical reaction, no gene assigned.
- Nitrosochloramphenicol [extracellular space] <=> Nitrosochloramphenicol [cytosol]. Nitrosochloramphenicol transport, reversible, hypothetical reaction, no gene assigned.
- Nitrazepam, Benzalin, Neozepam [extracellular space] <=> Nitrazepam, Benzalin, Neozepam [cytosol]. Nitrazepam transport, reversible, hypothetical reaction, no gene assigned.
- potassium [extracellular space] <=> potassium [cytosol]. potassium transport via uniport reversible (facilitated diffusion), no gene assigned.
- H+ [extracellular space] + potassium [cytosol] => H+ [cytosol] + potassium [extracellular space]. potassium proton antiporter irreversible, encoded by (518637.5.peg.1448 and 518637.5.peg.1449) or (518637.5.peg.203 and 518637.5.peg.204).

Genes: 518637.5.peg.1665, 518637.5.peg.1679, 518637.5.peg.1769, 518637.5.peg.1771, 518637.5.peg.1772, 518637.5.peg.1773, 518637.5.peg.840, 518637.5.peg.1602, 518637.5.694_26.peg, 518637.5.695_27.peg, 518637.5.696_27.peg, 518637.5.peg.954, 518637.5.peg.164, 518637.5.peg.180, 518637.5.peg.2148, 518637.5.peg.287, 518637.5.peg.808, 518637.5.peg.1444, 518637.5.peg.1838, 518637.5.peg.1686, 518637.5.1565.peg, 518637.5.peg.2135, 518637.5.1566_27.peg, 518637.5.1637_27.peg, 518637.5.1753_27.peg, 518637.5.peg.1448, 518637.5.peg.1449, 518637.5.peg.203, 518637.5.peg.204, 518637.5.1868_25.peg, 518637.5.1869_23.peg, 518637.5.1870_23.peg, 518637.5.peg.160, 518637.5.peg.2028, 518637.5.peg.466, 518637.5.peg.2200, 518637.5.peg.350, 518637.5.peg.575, 518637.5.1050.peg, 518637.5.peg.1628, 518637.5.peg.478, 518637.5.1628.peg, 518637.5.478.peg, 518637.5.peg.656